output_orthofinder_from_LF82 (PaulineGHG/aucomana): ADP-L-glycero-beta-D-manno-heptose biosynthesis
Organism: an organism or community that the file does not name
3 reactions and 3 genes.

1. adP-L-glycero-D-manno-heptose-6-epimerase
   ADP-D-glycero-β-D-manno-heptose -> ADP-L-glycero-β-D-manno-heptose  (cytosol)
   Genes: ECIAI1_3791

2. Phosphoheptose isomerase
   D-sedoheptulose 7-phosphate -> D-glycero-D-manno-heptose 7-phosphate  (cytosol)
   Genes: ECIAI1_0262

3. D,D-heptose 1,7-bisphosphate phosphatase
   D-glycero-β-D-manno-heptose 1,7-bisphosphate + H2O -> D-glycero-β-D-manno-heptose 1-phosphate + phosphate  (cytosol)
   Genes: ECIAI1_0202

Genes: ECIAI1_3791, ECIAI1_0262, ECIAI1_0202